Peptidoglycan biosynthesis in Streptococcus pyogenes NZ131
Subsystem of 471876.6 (emmamglass/PATHGENN), a genome-scale metabolic model of Streptococcus pyogenes NZ131. It holds 7 reactions and 9 genes.
The model file names no subsystems; reactions are grouped by the subsystem or pathway that their identifiers have in BiGG, VMH, KEGG or MetaCyc, so a group may be only a fragment of its pathway.
Gene identifiers with a prefix, such as slac:SKTS_14590, appear to be sequence matches in KEGG and can belong to other species.

- L-Lysine + UDP-N-acetylmuramoyl-L-alanyl-D-glutamate + ATP → UDP-N-acetylmuramoyl-L-alanyl-D-glutamyl-L-lysine + ADP + Phosphate + H+ in the cytosol. Udp-N-Acetylmuramoyl-L-Alanyl-D-Glutamate:L-Lysine Gamma-Ligase (Adp-Forming) (EC 6.3.2.7), encoded by soz:Spy49_0319c.
- UDP-N-acetylmuramoyl-L-alanyl-D-glutamyl-L-lysine + ATP + Ala-Ala ⇌ UDP-N-acetylmuramoyl-L-alanyl-D-glutamyl-L-lysyl-D-alanyl-D-alanine + ADP + Phosphate + H+ in the cytosol. Udp-N-Acetylmuramoyl-L-Alanyl-D-Glutamyl-L-Lysine:Alanyl-D-Alanine Ligase (Adp-Forming) (EC 6.3.2.10), encoded by soz:Spy49_1136c or slac:SKTS_14590 or halk:CUU95_12670.
- Bactoprenyl diphosphate + H2O → Undecaprenylphosphate + Phosphate + 2 H+ in the cytosol. Undecaprenyl-diphosphate phosphohydrolase (EC 3.6.1.27), encoded by spya:A20_0362 or soz:Spy49_0308 or soz:Spy49_0239.
- UDPMurAc(oyl-L-Ala-D-gamma-Glu-L-Lys-D-Ala-D-Ala) + Undecaprenylphosphate ⇌ MurAc(oyl-L-Ala-D-gamma-Glu-L-Lys-D-Ala-D-Ala)-diphospho- undecaprenol + UMP in the cytosol. Udpmurac(Oyl-L-Ala-D-Gamma-Glu-L-Lys-D-Ala-D-Ala):Undecaprenyl-Phosphate Phospho-N-Acetylmuramoyl-Pentapeptide-Transferase (EC 2.7.8.13), encoded by soz:Spy49_1290c.
- Undecaprenylphosphate + UDP-N-acetylmuramoyl-L-alanyl-D-glutamyl-6-carboxy-L-lysyl-D-alanyl- D-alanine ⇌ UMP + Undecaprenyl-diphospho-N-acetylmuramoyl-L-alanyl-D-glutamyl-meso-2-6-diaminopimeloyl-D-alanyl-D-alanine in the cytosol. Udp-N-Acetylmuramoyl-L-Alanyl-Gamma-D-Glutamyl-Meso-2,6-Diaminopimeloyl-D-Alanyl-D-Alanine:Undecaprenyl-Phosphate Phospho-N-Acetylmuramoyl-Pentapeptide-Transferase (EC 2.7.8.13), encoded by soz:Spy49_1290c.
- Undecaprenyl-diphospho-N-acetylmuramoyl-L-alanyl-D-glutamyl-meso-2-6-diaminopimeloyl-D-alanyl-D-alanine + UDP-N-acetylglucosamine ⇌ Undecaprenyl-diphospho-N-acetylmuramoyl--N-acetylglucosamine-L-ala-D-glu-meso-2-6-diaminopimeloyl-D-ala-D-ala + UDP in the cytosol. Udp-N-Acetyl-D-Glucosamine:Undecaprenyl-Diphospho-N-Acetylmuramoyl-L-Alanyl-Gamma-D-Glutamyl-Meso-2,6-Diaminopimeloyl-D-Alanyl-D-Alanine 4-Beta-N-Acetylglucosaminlytransferase (EC 2.4.1.227), encoded by soz:Spy49_1176c.
- MurAc(oyl-L-Ala-D-gamma-Glu-L-Lys-D-Ala-D-Ala)-diphospho- undecaprenol + UDP-N-acetylglucosamine ⇌ Undecaprenyl-diphospho-N-acetylmuramoyl-(N-acetylglucosamine)-L-alanyl-gamma-D-glutamyl-L-lysyl-D-alanyl-D-alanine + UDP in the cytosol. Udp-N-Acetyl-D-Glucosamine:N-Acetyl-Alpha-D-Muramyl(Oyl-L-Ala-Gamma-D-Glu-L-Lys-D-Ala-D-Ala)-Diphosphoundecaprenol 4-Beta-N-Acetylglucosaminlytransferase (EC 2.4.1.227), encoded by soz:Spy49_1176c.

Genes: soz:Spy49_1176c, soz:Spy49_1136c, slac:SKTS_14590, halk:CUU95_12670, soz:Spy49_0319c, spya:A20_0362, soz:Spy49_0308, soz:Spy49_0239, soz:Spy49_1290c